Phenylalanine metabolism in Shewanella baltica
Subsystem of Shewanella_baltica_A7_bc53__testmultiplegenomes_RAST_fbamodel_SEED_model (TheMEMOLab/SalmonMicrobialGenomeAtlas_SMGA), a genome-scale metabolic model of Shewanella baltica. It holds 6 reactions and 14 genes.
The model file names no subsystems; reactions are grouped by the subsystem or pathway that their identifiers have in BiGG, VMH, KEGG or MetaCyc, so a group may be only a fragment of its pathway.

1. acetaldehyde:NAD+ oxidoreductase (CoA-acetylating), EC 1.2.1.10
   NAD + CoA + Acetaldehyde ⇌ NADH + Acetyl-CoA + H+  (cytosol_0)
   Genes: (Shewanella_baltica_A7_bc53__testmultiplegenomes.RAST.CDS.2774 or Shewanella_baltica_A7_bc53__testmultiplegenomes.RAST.CDS.2254 or Shewanella_baltica_A7_bc53__testmultiplegenomes.RAST.CDS.1433) or Shewanella_baltica_A7_bc53__testmultiplegenomes.RAST.CDS.2774

2. L Phenylalanine tetrahydrobiopterin oxygen oxidoreductase 4 hydroxylating, EC 1.14.16.1
   O2 + L-Phenylalanine + Tetrahydrobiopterin → H2O + L-Tyrosine + Dihydrobiopterin  (cytosol_0)
   Genes: Shewanella_baltica_A7_bc53__testmultiplegenomes.RAST.CDS.3234

3. (S)-3-hydroxyacyl-CoA:NAD+ oxidoreductase, EC 1.1.1.157, 1.1.1.35
   NAD + 4 H+ + (3S)-3-Hydroxyadipyl-CoA ⇌ NADH + 3-Oxoadipyl-CoA  (cytosol_0)
   Genes: Shewanella_baltica_A7_bc53__testmultiplegenomes.RAST.CDS.23 or Shewanella_baltica_A7_bc53__testmultiplegenomes.RAST.CDS.1764

4. 2-oxopent-4-enoate hydratase, EC 4.2.1.80
   H2O + Oxopent-4-enoate → 4-Hydroxy-2-oxovalerate  (cytosol_0)
   Genes: Shewanella_baltica_A7_bc53__testmultiplegenomes.RAST.CDS.3329 or Shewanella_baltica_A7_bc53__testmultiplegenomes.RAST.CDS.4235

5. L-Phenylalanine:2-oxoglutarate aminotransferase, EC 2.6.1.1, 2.6.1.5, 2.6.1.57
   2-Oxoglutarate + L-Phenylalanine ⇌ L-Glutamate + Phenylpyruvate  (cytosol_0)
   Genes: Shewanella_baltica_A7_bc53__testmultiplegenomes.RAST.CDS.2595 or Shewanella_baltica_A7_bc53__testmultiplegenomes.RAST.CDS.2185 or (Shewanella_baltica_A7_bc53__testmultiplegenomes.RAST.CDS.2242 or Shewanella_baltica_A7_bc53__testmultiplegenomes.RAST.CDS.2341 or Shewanella_baltica_A7_bc53__testmultiplegenomes.RAST.CDS.2595 or Shewanella_baltica_A7_bc53__testmultiplegenomes.RAST.CDS.3806)

6. Phenylpyruvate:oxygen oxidoreductase (hydroxylating,decarboxylating), EC 1.13.11.27
   O2 + Phenylpyruvate → CO2 + 2-Hydroxyphenylacetate  (cytosol_0)
   Genes: Shewanella_baltica_A7_bc53__testmultiplegenomes.RAST.CDS.1918